One subsystem of AGORA2 Escherichia coli p0305293 1, a genome-scale metabolic model of Escherichia coli p0305293 1, version 2.01: 1143 reactions (part 5 of 6).

- Menaquinone 8 [cytosol] <-> Menaquinone 8 [periplasm]. Menaquinone Secretion/ Uptake (Menaquinone 8), periplasmatic, no gene assigned.
- Menaquinone 8 [extracellular space] <-> Menaquinone 8 [periplasm]. Menaquinone 8 diffusion extracellular to periplasm, no gene assigned.
- Mn2+ [extracellular space] <-> Mn2+ [periplasm]. Mn2+ diffusion extracellular to periplasm, no gene assigned.
- H+ [periplasm] + Mn2+ [periplasm] -> H+ [cytosol] + Mn2+ [cytosol]. manganese transport in via proton symport, periplasmatic, no gene assigned.
- D-Mannitol [extracellular space] <-> D-Mannitol [periplasm]. D-Mannitol diffusion extracellular to periplasm, no gene assigned.
- D-Mannitol [periplasm] + Phosphoenolpyruvate [cytosol] -> D-Mannitol 1-phosphate [cytosol] + Pyruvate [cytosol]. mannitol transport via PEP:Pyr PTS, periplasmatic, no gene assigned.
- 3-(n-Morpholino)Propanesulfonic Acid [extracellular space] <-> 3-(n-Morpholino)Propanesulfonic Acid [periplasm]. 3-(n-Morpholino)Propanesulfonic Acid diffusion extracellular to periplasm, no gene assigned.
- ATP [cytosol] + H2O [cytosol] + 3-(n-Morpholino)Propanesulfonic Acid [periplasm] -> ADP [cytosol] + H+ [cytosol] + 3-(n-Morpholino)Propanesulfonic Acid [cytosol] + phosphate [cytosol]. MOPS transport via ABC system, periplasmatic, no gene assigned.
- Menaquinone 7 [cytosol] -> Menaquinone 7 [periplasm]. Menaquinone 7 secretion, periplasmatic, no gene assigned.
- Menaquinone 7 [extracellular space] <-> Menaquinone 7 [periplasm]. Menaquinone 7 diffusion extracellular to periplasm, no gene assigned.
- Morphine 3-Glucuronide [extracellular space] <-> Morphine 3-Glucuronide [periplasm]. Morphine 3-Glucuronide diffusion extracellular to periplasm, no gene assigned.
- H+ [periplasm] + Morphine 3-Glucuronide [periplasm] -> H+ [cytosol] + Morphine 3-Glucuronide [cytosol]. Glucuronate transport in via proton symport Morphine 3-Glucuronide, periplasmatic, no gene assigned.
- Morphine 6-Glucuronide [extracellular space] <-> Morphine 6-Glucuronide [periplasm]. Morphine 6-Glucuronide diffusion extracellular to periplasm, no gene assigned.
- H+ [periplasm] + Morphine 6-Glucuronide [periplasm] -> H+ [cytosol] + Morphine 6-Glucuronide [cytosol]. Glucuronate transport in via proton symport Morphine 6-Glucuronide, periplasmatic, no gene assigned.
- Morphine [cytosol] -> Morphine [periplasm]. beta-glucuronidase reaction product export Morphine, periplasmatic, no gene assigned.
- Morphine [extracellular space] <-> Morphine [periplasm]. Morphine diffusion extracellular to periplasm, no gene assigned.
- methanesulfonate [extracellular space] <-> methanesulfonate [periplasm]. methanesulfonate diffusion extracellular to periplasm, no gene assigned.
- ATP [cytosol] + H2O [cytosol] + methanesulfonate [periplasm] -> ADP [cytosol] + H+ [cytosol] + methanesulfonate [cytosol] + phosphate [cytosol]. methanesulfonate transport via ABC system (periplasm), periplasmatic, no gene assigned.
- 5-Methyltetrahydrofolate [cytosol] -> 5-Methyltetrahydrofolate [periplasm]. Transport of Thf, Extracellular , periplasmatic, no gene assigned.
- Metronidazole Beta-D-Glucuronide [extracellular space] <-> Metronidazole Beta-D-Glucuronide [periplasm]. Metronidazole Beta-D-Glucuronide diffusion extracellular to periplasm, no gene assigned.
- H+ [periplasm] + Metronidazole Beta-D-Glucuronide [periplasm] -> H+ [cytosol] + Metronidazole Beta-D-Glucuronide [cytosol]. Glucuronate transport in via proton symport Metronidazole Beta-D-Glucuronide, periplasmatic, no gene assigned.
- Metronidazole [cytosol] -> Metronidazole [periplasm]. beta-glucuronidase reaction product export Metronidazole, periplasmatic, no gene assigned.
- Metronidazole [extracellular space] <-> Metronidazole [periplasm]. Metronidazole diffusion extracellular to periplasm, no gene assigned.
- Sodium [extracellular space] <-> Sodium [periplasm]. Sodium diffusion extracellular to periplasm, no gene assigned.
- H+ [cytosol] + Nicotinate [cytosol] <-> H+ [periplasm] + Nicotinate [periplasm]. Nicotinic acid transport by proton symport reversible, periplasmatic, no gene assigned.
- Nicotinate [extracellular space] <-> Nicotinate [periplasm]. Nicotinate diffusion extracellular to periplasm, no gene assigned.
- H+ [periplasm] + Sodium [cytosol] <-> H+ [cytosol] + Sodium [periplasm]. Sodium Proton Antiporter (H:Na Is 1:1), periplasmatic, no gene assigned.
- H+ [cytosol] + Nicotinamide [cytosol] <-> H+ [periplasm] + Nicotinamide [periplasm]. Nicotinamide transport by proton symport reversible, periplasmatic, no gene assigned.
- Nicotinamide [extracellular space] <-> Nicotinamide [periplasm]. Nicotinamide diffusion extracellular to periplasm, no gene assigned.
- Nitrosochloramphenicol [extracellular space] <-> Nitrosochloramphenicol [periplasm]. Nitrosochloramphenicol diffusion extracellular to periplasm, no gene assigned.
- Ammonium [periplasm] <-> Ammonium [cytosol]. Transport of Ammonium ion, periplasmatic, no gene assigned.
- Ammonium [extracellular space] <-> Ammonium [periplasm]. Ammonium diffusion extracellular to periplasm, no gene assigned.
- NMN [extracellular space] <-> NMN [periplasm]. NMN diffusion extracellular to periplasm, no gene assigned.
- NMN [periplasm] -> NMN [cytosol]. NMN permease, periplasmatic, no gene assigned.
- Nitrite [extracellular space] <-> Nitrite [periplasm]. Nitrite diffusion extracellular to periplasm, no gene assigned.
- H+ [periplasm] + Nitrite [periplasm] -> H+ [cytosol] + Nitrite [cytosol]. nitrite transport in via proton symport, irreversible, periplasmatic, no gene assigned.
- Nitrite [cytosol] + Nitrate [periplasm] -> Nitrite [periplasm] + Nitrate [cytosol]. nitrate transport in via nitrite antiport, periplasmatic, no gene assigned.
- Nitrate [extracellular space] <-> Nitrate [periplasm]. Nitrate diffusion extracellular to periplasm, no gene assigned.
- ATP [cytosol] + H2O [cytosol] + Nitrate [periplasm] -> ADP [cytosol] + H+ [cytosol] + Nitrate [cytosol] + phosphate [cytosol]. nitrate transport via ABC system, periplasmatic (EC 3.6.3.26), no gene assigned.
- Nisoldipine (M5) Glucuronide [extracellular space] <-> Nisoldipine (M5) Glucuronide [periplasm]. Nisoldipine (M5) Glucuronide diffusion extracellular to periplasm, no gene assigned.
- H+ [periplasm] + Nisoldipine (M5) Glucuronide [periplasm] -> H+ [cytosol] + Nisoldipine (M5) Glucuronide [cytosol]. Glucuronate transport in via proton symport Nisoldipine (M5) Glucuronide, periplasmatic, no gene assigned.
- Nisoldipine (M5) [cytosol] -> Nisoldipine (M5) [periplasm]. beta-glucuronidase reaction product export Nisoldipine (M5), periplasmatic, no gene assigned.
- Nisoldipine (M5) [extracellular space] <-> Nisoldipine (M5) [periplasm]. Nisoldipine (M5) diffusion extracellular to periplasm, no gene assigned.
- Norverapamil Glucuronide [extracellular space] <-> Norverapamil Glucuronide [periplasm]. Norverapamil Glucuronide diffusion extracellular to periplasm, no gene assigned.
- H+ [periplasm] + Norverapamil Glucuronide [periplasm] -> H+ [cytosol] + Norverapamil Glucuronide [cytosol]. Glucuronate transport in via proton symport Norverapamil Glucuronide, periplasmatic, no gene assigned.
- Norverapamil [extracellular space] <-> Norverapamil [periplasm]. Norverapamil diffusion extracellular to periplasm, no gene assigned.
- Nitrazepam, Benzalin, Neozepam [extracellular space] <-> Nitrazepam, Benzalin, Neozepam [periplasm]. Nitrazepam, Benzalin, Neozepam diffusion extracellular to periplasm, no gene assigned.
- N-Hydroxylated Phenacetin Glucuronide [extracellular space] <-> N-Hydroxylated Phenacetin Glucuronide [periplasm]. N-Hydroxylated Phenacetin Glucuronide diffusion extracellular to periplasm, no gene assigned.
- N-Hydroxylated Phenacetin Glucuronide [periplasm] + H+ [periplasm] -> N-Hydroxylated Phenacetin Glucuronide [cytosol] + H+ [cytosol]. Glucuronate transport in via proton symport N-Hydroxylated Phenacetin Glucuronide, periplasmatic, no gene assigned.
- N-Hydroxylated Phenacetin [cytosol] -> N-Hydroxylated Phenacetin [periplasm]. beta-glucuronidase reaction product export N-Hydroxylated Phenacetin, periplasmatic, no gene assigned.
- N-Hydroxylated Phenacetin [extracellular space] <-> N-Hydroxylated Phenacetin [periplasm]. N-Hydroxylated Phenacetin diffusion extracellular to periplasm, no gene assigned.
- O2 [periplasm] -> O2 [cytosol]. O2 transport in via diffusion, periplasmatic, no gene assigned.
- O2 [extracellular space] <-> O2 [periplasm]. O2 diffusion extracellular to periplasm, no gene assigned.
- octadecanoate (n-C18:0) [extracellular space] <-> octadecanoate (n-C18:0) [periplasm]. octadecanoate (n-C18:0) diffusion extracellular to periplasm, no gene assigned.
- H+ [periplasm] + octadecanoate (n-C18:0) [periplasm] -> H+ [cytosol] + octadecanoate (n-C18:0) [cytosol]. Octadecanoate transport via proton symport, periplasmatic, no gene assigned.
- O-Desmethylepigalantamine Glucuronide [extracellular space] <-> O-Desmethylepigalantamine Glucuronide [periplasm]. O-Desmethylepigalantamine Glucuronide diffusion extracellular to periplasm, no gene assigned.
- H+ [periplasm] + O-Desmethylepigalantamine Glucuronide [periplasm] -> H+ [cytosol] + O-Desmethylepigalantamine Glucuronide [cytosol]. Glucuronate transport in via proton symport O-Desmethylepigalantamine Glucuronide, periplasmatic, no gene assigned.
- O-Desmethylepigalantamine [cytosol] -> O-Desmethylepigalantamine [periplasm]. beta-glucuronidase reaction product export O-Desmethylepigalantamine, periplasmatic, no gene assigned.
- O-Desmethylepigalantamine [extracellular space] <-> O-Desmethylepigalantamine [periplasm]. O-Desmethylepigalantamine diffusion extracellular to periplasm, no gene assigned.
- O-Desmethylgalantamine Glucuronide [extracellular space] <-> O-Desmethylgalantamine Glucuronide [periplasm]. O-Desmethylgalantamine Glucuronide diffusion extracellular to periplasm, no gene assigned.
- H+ [periplasm] + O-Desmethylgalantamine Glucuronide [periplasm] -> H+ [cytosol] + O-Desmethylgalantamine Glucuronide [cytosol]. Glucuronate transport in via proton symport O-Desmethylgalantamine Glucuronide, periplasmatic, no gene assigned.
- O-Desmethylgalantamine [cytosol] -> O-Desmethylgalantamine [periplasm]. beta-glucuronidase reaction product export O-Desmethylgalantamine, periplasmatic, no gene assigned.
- O-Desmethylgalantamine [extracellular space] <-> O-Desmethylgalantamine [periplasm]. O-Desmethylgalantamine diffusion extracellular to periplasm, no gene assigned.
- Etravarine Monohydroxylated Glucuronide (M7) [extracellular space] <-> Etravarine Monohydroxylated Glucuronide (M7) [periplasm]. Etravarine Monohydroxylated Glucuronide (M7) diffusion extracellular to periplasm, no gene assigned.
- H+ [periplasm] + Etravarine Monohydroxylated Glucuronide (M7) [periplasm] -> H+ [cytosol] + Etravarine Monohydroxylated Glucuronide (M7) [cytosol]. Glucuronate transport in via proton symport Etravarine Monohydroxylated Glucuronide (M7), periplasmatic, no gene assigned.
- Etravarine Monohydroxylated (M1, M2, M3) [cytosol] -> Etravarine Monohydroxylated (M1, M2, M3) [periplasm]. beta-glucuronidase reaction product export Etravarine Monohydroxylated (M1  M2  M3), periplasmatic, no gene assigned.
- Etravarine Monohydroxylated (M1, M2, M3) [extracellular space] <-> Etravarine Monohydroxylated (M1, M2, M3) [periplasm]. Etravarine Monohydroxylated (M1, M2, M3) diffusion extracellular to periplasm, no gene assigned.
- Phenobarbital O-Glucuronide [extracellular space] <-> Phenobarbital O-Glucuronide [periplasm]. Phenobarbital O-Glucuronide diffusion extracellular to periplasm, no gene assigned.
- H+ [periplasm] + Phenobarbital O-Glucuronide [periplasm] -> H+ [cytosol] + Phenobarbital O-Glucuronide [cytosol]. Glucuronate transport in via proton symport Phenobarbital O-Glucuronide, periplasmatic, no gene assigned.
- P-Hydroxyphenobarbital [cytosol] -> P-Hydroxyphenobarbital [periplasm]. beta-glucuronidase reaction product export P-Hydroxyphenobarbital, periplasmatic, no gene assigned.
- P-Hydroxyphenobarbital [extracellular space] <-> P-Hydroxyphenobarbital [periplasm]. P-Hydroxyphenobarbital diffusion extracellular to periplasm, no gene assigned.
- phenylacetate [extracellular space] <-> phenylacetate [periplasm]. phenylacetate diffusion extracellular to periplasm, no gene assigned.
- H+ [periplasm] + phenylacetate [periplasm] <-> H+ [cytosol] + phenylacetate [cytosol]. phenylacetate transport in via proton symporter, periplasmatic, no gene assigned.
- Lead [extracellular space] <-> Lead [periplasm]. Lead diffusion extracellular to periplasm, no gene assigned.
- ATP [cytosol] + H2O [cytosol] + Lead [cytosol] -> ADP [cytosol] + H+ [cytosol] + Lead [periplasm] + phosphate [cytosol]. Lead (Pb+2) ABC transporter, periplasmatic, no gene assigned.
- p-Cresol [extracellular space] <-> p-Cresol [periplasm]. p-Cresol diffusion extracellular to periplasm, no gene assigned.
- H+ [periplasm] + p-Cresol [periplasm] <-> H+ [cytosol] + p-Cresol [cytosol]. p-cresol transport via proton symport, periplasmatic, no gene assigned.
- Protoheme [extracellular space] <-> Protoheme [periplasm]. Protoheme diffusion extracellular to periplasm, no gene assigned.
- ATP [cytosol] + H2O [cytosol] + Protoheme [periplasm] -> ADP [cytosol] + H+ [cytosol] + Protoheme [cytosol] + phosphate [cytosol]. Heme transport via ABC system, periplasmatic, no gene assigned.
- L-phenylalanine [extracellular space] <-> L-phenylalanine [periplasm]. L-phenylalanine diffusion extracellular to periplasm, no gene assigned.
- H+ [periplasm] + L-phenylalanine [periplasm] -> H+ [cytosol] + L-phenylalanine [cytosol]. L-phenylalanine transport via proton symport, periplasmatic, no gene assigned.
- L-phenylalanine [periplasm] <-> L-phenylalanine [cytosol]. Transport of L-Phenylalanine  via Diffusion, periplasmatic, no gene assigned.
- 3-(3-Hydroxyphenyl)Propionate Glucuronide [extracellular space] <-> 3-(3-Hydroxyphenyl)Propionate Glucuronide [periplasm]. 3-(3-Hydroxyphenyl)Propionate Glucuronide diffusion extracellular to periplasm, no gene assigned.
- H+ [periplasm] + 3-(3-Hydroxyphenyl)Propionate Glucuronide [periplasm] -> H+ [cytosol] + 3-(3-Hydroxyphenyl)Propionate Glucuronide [cytosol]. Glucuronate transport in via proton symport 3-(3-Hydroxyphenyl)Propionate Glucuronide, periplasmatic, no gene assigned.
- p-hydroxyphenylpropionic acid [cytosol] -> p-hydroxyphenylpropionic acid [periplasm]. beta-glucuronidase reaction product export 3-(3-hydroxyphenyl)propionate, periplasmatic, no gene assigned.
- p-hydroxyphenylpropionic acid [extracellular space] <-> p-hydroxyphenylpropionic acid [periplasm]. p-hydroxyphenylpropionic acid diffusion extracellular to periplasm, no gene assigned.
- Phenacetin Glucuronide [extracellular space] <-> Phenacetin Glucuronide [periplasm]. Phenacetin Glucuronide diffusion extracellular to periplasm, no gene assigned.
- H+ [periplasm] + Phenacetin Glucuronide [periplasm] -> H+ [cytosol] + Phenacetin Glucuronide [cytosol]. Glucuronate transport in via proton symport Phenacetin Glucuronide, periplasmatic, no gene assigned.
- Pimelate [extracellular space] <-> Pimelate [periplasm]. Pimelate diffusion extracellular to periplasm, no gene assigned.
- Pimelate [periplasm] <-> Pimelate [cytosol]. pimelate transport via diffusion, reversible, periplasmatic, no gene assigned.
- ATP [cytosol] + H2O [cytosol] + phosphate [periplasm] -> ADP [cytosol] + H+ [cytosol] + 2 phosphate [cytosol]. phosphate transport via ABC system, periplasmatic, no gene assigned.
- H+ [periplasm] + phosphate [periplasm] -> H+ [cytosol] + phosphate [cytosol]. PIt6b irreversible, periplasmatic, no gene assigned.
- 3 Sodium [periplasm] + phosphate [periplasm] -> 3 Sodium [cytosol] + phosphate [cytosol]. PIt7ir, periplasmatic, no gene assigned.
- phosphate [extracellular space] <-> phosphate [periplasm]. hydrogenphosphate diffusion extracellular to periplasm, no gene assigned.
- (R)-Pantothenate [extracellular space] <-> (R)-Pantothenate [periplasm]. (R)-Pantothenate diffusion extracellular to periplasm, no gene assigned.
- Sodium [periplasm] + (R)-Pantothenate [periplasm] -> Sodium [cytosol] + (R)-Pantothenate [cytosol]. Pantothenate sodium symporter, periplasmatic, no gene assigned.
- H+ [cytosol] + Propionate [cytosol] <-> H+ [periplasm] + Propionate [periplasm]. Propionate transport via proton symport reversible, periplasmatic, no gene assigned.
- Propionate [extracellular space] <-> Propionate [periplasm]. propionate diffusion extracellular to periplasm, no gene assigned.
- H+ [cytosol] + Diphosphate [cytosol] -> H+ [periplasm] + Diphosphate [periplasm]. Diphosphate export via proton symport, periplasmatic, no gene assigned.
- Diphosphate [extracellular space] <-> Diphosphate [periplasm]. Diphosphate diffusion extracellular to periplasm, no gene assigned.
- Phenylpropanoate [extracellular space] <-> Phenylpropanoate [periplasm]. Phenylpropanoate diffusion extracellular to periplasm, no gene assigned.
- H+ [periplasm] + Phenylpropanoate [periplasm] <-> H+ [cytosol] + Phenylpropanoate [cytosol]. 3-phenylpropionate transport via proton symport, reversible, periplasmatic, no gene assigned.
- Probenecid Acyl Beta-D-Glucuronide [extracellular space] <-> Probenecid Acyl Beta-D-Glucuronide [periplasm]. Probenecid Acyl Beta-D-Glucuronide diffusion extracellular to periplasm, no gene assigned.
- H+ [periplasm] + Probenecid Acyl Beta-D-Glucuronide [periplasm] -> H+ [cytosol] + Probenecid Acyl Beta-D-Glucuronide [cytosol]. Glucuronate transport in via proton symport Probenecid Acyl Beta-D-Glucuronide, periplasmatic, no gene assigned.
- Probenecid [cytosol] -> Probenecid [periplasm]. beta-glucuronidase reaction product export Probenecid, periplasmatic, no gene assigned.
- Probenecid [extracellular space] <-> Probenecid [periplasm]. Probenecid diffusion extracellular to periplasm, no gene assigned.
- Prontosil Glucuronide [extracellular space] <-> Prontosil Glucuronide [periplasm]. Prontosil Glucuronide diffusion extracellular to periplasm, no gene assigned.
- H+ [periplasm] + Prontosil Glucuronide [periplasm] -> H+ [cytosol] + Prontosil Glucuronide [cytosol]. Glucuronate transport in via proton symport Prontosil Glucuronide, periplasmatic, no gene assigned.
- Prontosil [cytosol] -> Prontosil [periplasm]. beta-glucuronidase reaction product export Prontosil, periplasmatic, no gene assigned.
- Prontosil [extracellular space] <-> Prontosil [periplasm]. Prontosil diffusion extracellular to periplasm, no gene assigned.
- Propranolol Glucuronide [extracellular space] <-> Propranolol Glucuronide [periplasm]. Propranolol Glucuronide diffusion extracellular to periplasm, no gene assigned.
- H+ [periplasm] + Propranolol Glucuronide [periplasm] -> H+ [cytosol] + Propranolol Glucuronide [cytosol]. Glucuronate transport in via proton symport Propranolol Glucuronide, periplasmatic, no gene assigned.
- Propranolol [cytosol] -> Propranolol [periplasm]. beta-glucuronidase reaction product export Propranolol, periplasmatic, no gene assigned.
- Propranolol [extracellular space] <-> Propranolol [periplasm]. Propranolol diffusion extracellular to periplasm, no gene assigned.
- L-proline [extracellular space] <-> L-proline [periplasm]. L-proline diffusion extracellular to periplasm, no gene assigned.
- L-proline [periplasm] <-> L-proline [cytosol]. Transport of Proline via Pat4, periplasmatic, no gene assigned.
- ATP [cytosol] + H2O [cytosol] + L-proline [periplasm] -> ADP [cytosol] + H+ [cytosol] + phosphate [cytosol] + L-proline [cytosol]. L-proline transport via ABC system, periplasmatic, no gene assigned.
- H+ [periplasm] + L-proline [periplasm] -> H+ [cytosol] + L-proline [cytosol]. L proline transport in via proton symport, periplasmatic, no gene assigned.
- Sodium [periplasm] + L-proline [periplasm] -> Sodium [cytosol] + L-proline [cytosol]. Na+/Proline-L Symporter, periplasmatic, no gene assigned.
- Paroxetine Mii Glucuronide [extracellular space] <-> Paroxetine Mii Glucuronide [periplasm]. Paroxetine Mii Glucuronide diffusion extracellular to periplasm, no gene assigned.
- H+ [periplasm] + Paroxetine Mii Glucuronide [periplasm] -> H+ [cytosol] + Paroxetine Mii Glucuronide [cytosol]. Glucuronate transport in via proton symport Paroxetine Mii Glucuronide, periplasmatic, no gene assigned.
- Paroxetine Mii [cytosol] -> Paroxetine Mii [periplasm]. beta-glucuronidase reaction product export Paroxetine Mii, periplasmatic, no gene assigned.
- Paroxetine Mii [extracellular space] <-> Paroxetine Mii [periplasm]. Paroxetine Mii diffusion extracellular to periplasm, no gene assigned.
- Paroxetine Mi Glucuronide [extracellular space] <-> Paroxetine Mi Glucuronide [periplasm]. Paroxetine Mi Glucuronide diffusion extracellular to periplasm, no gene assigned.
- H+ [periplasm] + Paroxetine Mi Glucuronide [periplasm] -> H+ [cytosol] + Paroxetine Mi Glucuronide [cytosol]. Glucuronate transport in via proton symport Paroxetine Mi Glucuronide, periplasmatic, no gene assigned.
- Paroxetine Mi [cytosol] -> Paroxetine Mi [periplasm]. beta-glucuronidase reaction product export Paroxetine Mi, periplasmatic, no gene assigned.
- Paroxetine Mi [extracellular space] <-> Paroxetine Mi [periplasm]. Paroxetine Mi diffusion extracellular to periplasm, no gene assigned.
- pitavastatin-glucuronide [extracellular space] <-> pitavastatin-glucuronide [periplasm]. pitavastatin-glucuronide diffusion extracellular to periplasm, no gene assigned.
- H+ [periplasm] + pitavastatin-glucuronide [periplasm] -> H+ [cytosol] + pitavastatin-glucuronide [cytosol]. Glucuronate transport in via proton symport pitavastatin-glucuronide, periplasmatic, no gene assigned.
- pitavastatin [cytosol] -> pitavastatin [periplasm]. beta-glucuronidase reaction product export pitavastatin, periplasmatic, no gene assigned.
- pitavastatin [extracellular space] <-> pitavastatin [periplasm]. pitavastatin diffusion extracellular to periplasm, no gene assigned.
- pravastatin glucuronide [extracellular space] <-> pravastatin glucuronide [periplasm]. pravastatin glucuronide diffusion extracellular to periplasm, no gene assigned.
- H+ [periplasm] + pravastatin glucuronide [periplasm] -> H+ [cytosol] + pravastatin glucuronide [cytosol]. Glucuronate transport in via proton symport pravastatin glucuronide, periplasmatic, no gene assigned.
- pravastatin [cytosol] -> pravastatin [periplasm]. beta-glucuronidase reaction product export pravastatin, periplasmatic, no gene assigned.
- pravastatin [extracellular space] <-> pravastatin [periplasm]. pravastatin diffusion extracellular to periplasm, no gene assigned.
- Pyridoxamine [extracellular space] <-> Pyridoxamine [periplasm]. Pyridoxamine diffusion extracellular to periplasm, no gene assigned.
- ATP [cytosol] + H2O [cytosol] + Pyridoxamine [periplasm] -> ADP [cytosol] + H+ [cytosol] + phosphate [cytosol] + Pyridoxamine [cytosol]. Pyridoxamine transport via ECF transporter, periplasmatic, no gene assigned.
- Pyridoxine [extracellular space] <-> Pyridoxine [periplasm]. Pyridoxine diffusion extracellular to periplasm, no gene assigned.
- ATP [cytosol] + H2O [cytosol] + Pyridoxine [periplasm] -> ADP [cytosol] + H+ [cytosol] + phosphate [cytosol] + Pyridoxine [cytosol]. Pyridoxine transport via ECF transporter, periplasmatic, no gene assigned.
- Pyridoxal [extracellular space] <-> Pyridoxal [periplasm]. Pyridoxal diffusion extracellular to periplasm, no gene assigned.
- ATP [cytosol] + H2O [cytosol] + Pyridoxal [periplasm] -> ADP [cytosol] + H+ [cytosol] + phosphate [cytosol] + Pyridoxal [cytosol]. Pyridoxal transport via ECF transporter, periplasmatic, no gene assigned.
- Ubiquinone-8 [extracellular space] <-> Ubiquinone-8 [periplasm]. Ubiquinone-8 diffusion extracellular to periplasm, no gene assigned.
- Lactam N-Glucuronide Of R406 [extracellular space] <-> Lactam N-Glucuronide Of R406 [periplasm]. Lactam N-Glucuronide Of R406 diffusion extracellular to periplasm, no gene assigned.
- H+ [periplasm] + Lactam N-Glucuronide Of R406 [periplasm] -> H+ [cytosol] + Lactam N-Glucuronide Of R406 [cytosol]. Glucuronate transport in via proton symport Lactam N-Glucuronide Of R406, periplasmatic, no gene assigned.
- R406 [cytosol] -> R406 [periplasm]. beta-glucuronidase reaction product export R406, periplasmatic, no gene assigned.
- R406 [extracellular space] <-> R406 [periplasm]. R406 diffusion extracellular to periplasm, no gene assigned.
- Glucuronide R529 [extracellular space] <-> Glucuronide R529 [periplasm]. Glucuronide R529 diffusion extracellular to periplasm, no gene assigned.
- H+ [periplasm] + Glucuronide R529 [periplasm] -> H+ [cytosol] + Glucuronide R529 [cytosol]. Glucuronate transport in via proton symport Glucuronide R529, periplasmatic, no gene assigned.
- R529 [cytosol] -> R529 [periplasm]. beta-glucuronidase reaction product export R529, periplasmatic, no gene assigned.
- R529 [extracellular space] <-> R529 [periplasm]. R529 diffusion extracellular to periplasm, no gene assigned.
- R788 (Fostamatinib) [extracellular space] <-> R788 (Fostamatinib) [periplasm]. R788 (Fostamatinib) diffusion extracellular to periplasm, no gene assigned.
- regorafenib-N-ß-glucuronide [extracellular space] <-> regorafenib-N-ß-glucuronide [periplasm]. regorafenib-N-?î?Ö-glucuronide diffusion extracellular to periplasm, no gene assigned.
- H+ [periplasm] + regorafenib-N-ß-glucuronide [periplasm] -> H+ [cytosol] + regorafenib-N-ß-glucuronide [cytosol]. Glucuronate transport in via proton symport regorafenib-glucuronide, periplasmatic, no gene assigned.
- Regorafenib [cytosol] -> Regorafenib [periplasm]. beta-glucuronidase reaction product export regorafenib, periplasmatic, no gene assigned.
- Regorafenib [extracellular space] <-> Regorafenib [periplasm]. Regorafenib diffusion extracellular to periplasm, no gene assigned.
- Repaglinide Acyl-Beta-D-Glucuronide [extracellular space] <-> Repaglinide Acyl-Beta-D-Glucuronide [periplasm]. Repaglinide Acyl-Beta-D-Glucuronide diffusion extracellular to periplasm, no gene assigned.
- H+ [periplasm] + Repaglinide Acyl-Beta-D-Glucuronide [periplasm] -> H+ [cytosol] + Repaglinide Acyl-Beta-D-Glucuronide [cytosol]. Glucuronate transport in via proton symport Repaglinide Acyl-Beta-D-Glucuronide, periplasmatic, no gene assigned.
- Repaglinide [cytosol] -> Repaglinide [periplasm]. beta-glucuronidase reaction product export Repaglinide, periplasmatic, no gene assigned.
- Repaglinide [extracellular space] <-> Repaglinide [periplasm]. Repaglinide diffusion extracellular to periplasm, no gene assigned.
- Riboflavin [extracellular space] <-> Riboflavin [periplasm]. Riboflavin diffusion extracellular to periplasm, no gene assigned.
- H+ [periplasm] + Riboflavin [periplasm] <-> H+ [cytosol] + Riboflavin [cytosol]. riboflavin transport in via proton symport reversible, periplasmatic, no gene assigned.
- D-ribose [extracellular space] <-> D-ribose [periplasm]. D-ribose diffusion extracellular to periplasm, no gene assigned.
- ATP [cytosol] + H2O [cytosol] + D-ribose [periplasm] -> ADP [cytosol] + H+ [cytosol] + phosphate [cytosol] + D-ribose [cytosol]. D-ribose transport via ABC system, periplasmatic (EC 3.6.3.17), no gene assigned.
- ATP [cytosol] + H2O [cytosol] + D-ribose [cytosol] -> ADP [cytosol] + H+ [cytosol] + phosphate [cytosol] + D-ribose [periplasm]. D-ribose transport out via ABC system, periplasmatic, no gene assigned.
- L-Rhamnose [extracellular space] <-> L-Rhamnose [periplasm]. L-Rhamnose diffusion extracellular to periplasm, no gene assigned.
- H+ [periplasm] + L-Rhamnose [periplasm] <-> H+ [cytosol] + L-Rhamnose [cytosol]. L-rhamnose transport via proton symport, periplasmatic, no gene assigned.
- SKF 104557 Carbamyl Glucuronide [extracellular space] <-> SKF 104557 Carbamyl Glucuronide [periplasm]. SKF 104557 Carbamyl Glucuronide diffusion extracellular to periplasm, no gene assigned.
- H+ [periplasm] + SKF 104557 Carbamyl Glucuronide [periplasm] -> H+ [cytosol] + SKF 104557 Carbamyl Glucuronide [cytosol]. Glucuronate transport in via proton symport SKF 104557 Carbamyl Glucuronide, periplasmatic, no gene assigned.
- SKF 104557 (N-Despropyl Ropinirole) [cytosol] -> SKF 104557 (N-Despropyl Ropinirole) [periplasm]. beta-glucuronidase reaction product export SKF 104557  (N-Despropyl Ropinirole), periplasmatic, no gene assigned.
- SKF 104557 (N-Despropyl Ropinirole) [extracellular space] <-> SKF 104557 (N-Despropyl Ropinirole) [periplasm]. SKF 104557  (N-Despropyl Ropinirole) diffusion extracellular to periplasm, no gene assigned.
- SKF 96990 Glucuronide [extracellular space] <-> SKF 96990 Glucuronide [periplasm]. SKF 96990 Glucuronide diffusion extracellular to periplasm, no gene assigned.
- H+ [periplasm] + SKF 96990 Glucuronide [periplasm] -> H+ [cytosol] + SKF 96990 Glucuronide [cytosol]. Glucuronate transport in via proton symport SKF 96990 Glucuronide, periplasmatic, no gene assigned.
- SKF 96990 [cytosol] -> SKF 96990 [periplasm]. beta-glucuronidase reaction product export SKF 96990, periplasmatic, no gene assigned.
- SKF 96990 [extracellular space] <-> SKF 96990 [periplasm]. SKF 96990 diffusion extracellular to periplasm, no gene assigned.
- SKF 89124 Glucuronide [extracellular space] <-> SKF 89124 Glucuronide [periplasm]. SKF 89124 Glucuronide diffusion extracellular to periplasm, no gene assigned.
- H+ [periplasm] + SKF 89124 Glucuronide [periplasm] -> H+ [cytosol] + SKF 89124 Glucuronide [cytosol]. Glucuronate transport in via proton symport SKF 89124 Glucuronide, periplasmatic, no gene assigned.
- Hydroxy Ropinirole [cytosol] -> Hydroxy Ropinirole [periplasm]. beta-glucuronidase reaction product export Hydroxy Ropinirole, periplasmatic, no gene assigned.
- Hydroxy Ropinirole [extracellular space] <-> Hydroxy Ropinirole [periplasm]. Hydroxy Ropinirole diffusion extracellular to periplasm, no gene assigned.
- rosuvastatin-glucuronide [extracellular space] <-> rosuvastatin-glucuronide [periplasm]. rosuvastatin-glucuronide diffusion extracellular to periplasm, no gene assigned.
- H+ [periplasm] + rosuvastatin-glucuronide [periplasm] -> H+ [cytosol] + rosuvastatin-glucuronide [cytosol]. Glucuronate transport in via proton symport rosuvastatin-glucuronide, periplasmatic, no gene assigned.
- rosuvastatin [cytosol] -> rosuvastatin [periplasm]. beta-glucuronidase reaction product export rosuvastatin, periplasmatic, no gene assigned.
- rosuvastatin [extracellular space] <-> rosuvastatin [periplasm]. rosuvastatin diffusion extracellular to periplasm, no gene assigned.
- R-6-Hydroxywarfarin Glucuronate [extracellular space] <-> R-6-Hydroxywarfarin Glucuronate [periplasm]. R-6-Hydroxywarfarin Glucuronate diffusion extracellular to periplasm, no gene assigned.
- R-6-Hydroxywarfarin Glucuronate [periplasm] + H+ [periplasm] -> R-6-Hydroxywarfarin Glucuronate [cytosol] + H+ [cytosol]. Glucuronate transport in via proton symport R-6-Hydroxywarfarin Glucuronate, periplasmatic, no gene assigned.
- R-6-Hydroxywarfarin [cytosol] -> R-6-Hydroxywarfarin [periplasm]. beta-glucuronidase reaction product export R-6-Hydroxywarfarin, periplasmatic, no gene assigned.
- R-6-Hydroxywarfarin [extracellular space] <-> R-6-Hydroxywarfarin [periplasm]. R-6-Hydroxywarfarin diffusion extracellular to periplasm, no gene assigned.
- R-7-Hydroxy Warfarin Glucuronate [extracellular space] <-> R-7-Hydroxy Warfarin Glucuronate [periplasm]. R-7-Hydroxy Warfarin Glucuronate diffusion extracellular to periplasm, no gene assigned.
- R-7-Hydroxy Warfarin Glucuronate [periplasm] + H+ [periplasm] -> R-7-Hydroxy Warfarin Glucuronate [cytosol] + H+ [cytosol]. Glucuronate transport in via proton symport R-7-Hydroxy Warfarin Glucuronate, periplasmatic, no gene assigned.
- R-7-Hydroxywarfarin [cytosol] -> R-7-Hydroxywarfarin [periplasm]. beta-glucuronidase reaction product export R-7-Hydroxywarfarin, periplasmatic, no gene assigned.
- R-7-Hydroxywarfarin [extracellular space] <-> R-7-Hydroxywarfarin [periplasm]. R-7-Hydroxywarfarin diffusion extracellular to periplasm, no gene assigned.
- R-8-Hydroxywarfarin Glucuronate [extracellular space] <-> R-8-Hydroxywarfarin Glucuronate [periplasm]. R-8-Hydroxywarfarin Glucuronate diffusion extracellular to periplasm, no gene assigned.
- R-8-Hydroxywarfarin Glucuronate [periplasm] + H+ [periplasm] -> R-8-Hydroxywarfarin Glucuronate [cytosol] + H+ [cytosol]. Glucuronate transport in via proton symport R-8-Hydroxywarfarin Glucuronate, periplasmatic, no gene assigned.
- R-8-Hydroxywarfarin [cytosol] -> R-8-Hydroxywarfarin [periplasm]. beta-glucuronidase reaction product export R-8-Hydroxywarfarin, periplasmatic, no gene assigned.
- R-8-Hydroxywarfarin [extracellular space] <-> R-8-Hydroxywarfarin [periplasm]. R-8-Hydroxywarfarin diffusion extracellular to periplasm, no gene assigned.
- Salicin [extracellular space] <-> Salicin [periplasm]. Salicin diffusion extracellular to periplasm, no gene assigned.
- Phosphoenolpyruvate [cytosol] + Salicin [periplasm] -> Pyruvate [cytosol] + Salicin 6-phosphate [cytosol]. salicin transport via PEP:Pyr PTS, periplasmatic, no gene assigned.
- D-glucitol [extracellular space] <-> D-glucitol [periplasm]. D-glucitol diffusion extracellular to periplasm, no gene assigned.
- Phosphoenolpyruvate [cytosol] + D-glucitol [periplasm] -> Pyruvate [cytosol] + D-Sorbitol 6-phosphate [cytosol]. D sorbitol transport via PEPPyr PTS, periplasmatic, no gene assigned.
- Sb-611855 (Intermediate Of M3) [cytosol] -> Sb-611855 (Intermediate Of M3) [periplasm]. beta-glucuronidase reaction product export Sb-611855 (Intermediate Of M3), periplasmatic, no gene assigned.
- Sb-611855 (Intermediate Of M3) [extracellular space] <-> Sb-611855 (Intermediate Of M3) [periplasm]. Sb-611855 (Intermediate Of M3) diffusion extracellular to periplasm, no gene assigned.
- Sb_Y (Intermediate Of M4) [cytosol] -> Sb_Y (Intermediate Of M4) [periplasm]. beta-glucuronidase reaction product export Sb_Y (Intermediate Of M4), periplasmatic, no gene assigned.

Subsystem: Transport, periplasmatic